# Ribosome - Bacillus sp. FCW2
KEGG pathway bafc03010
Organism: Bacillus sp. FCW2 (Prokaryotes > Bacteria > Bacilli > Bacillus)
Genes are placed on KEGG's reference pathway by orthology. The organism may not use every step.
Only part of this genome's gene assignments is listed here.
Class: Genetic Information Processing > Translation

[Genes]
rplA (K3G25_19240): large subunit ribosomal protein L1 [K02863]
rplJ (K3G25_19235): large subunit ribosomal protein L10 [K02864]
rplK (K3G25_19245): large subunit ribosomal protein L11 [K02867]
rplM (K3G25_19005): 50S ribosomal protein L13 [K02871]
rplN (K3G25_19125): large subunit ribosomal protein L14 [K02874]
rplO (K3G25_19080): large subunit ribosomal protein L15 [K02876]
rplP (K3G25_19140): large subunit ribosomal protein L16 [K02878]
rplQ (K3G25_19030): large subunit ribosomal protein L17 [K02879]
rplR (K3G25_19095): large subunit ribosomal protein L18 [K02881]
rplT (K3G25_04430): large subunit ribosomal protein L20 [K02887]
rplU (K3G25_04905): large subunit ribosomal protein L21 [K02888]
rplV (K3G25_19150): large subunit ribosomal protein L22 [K02890]
rplW (K3G25_19165): large subunit ribosomal protein L23 [K02892]
rplX (K3G25_19120): large subunit ribosomal protein L24 [K02895]
rpmA (K3G25_04915): large subunit ribosomal protein L27 [K02899]
rpmB (K3G25_09915): large subunit ribosomal protein L28 [K02902]
rpmC (K3G25_19135): large subunit ribosomal protein L29 [K02904]
rplC (K3G25_19175): large subunit ribosomal protein L3 [K02906]
rpmD (K3G25_19085): large subunit ribosomal protein L30 [K02907]
rpmF (K3G25_10275): large subunit ribosomal protein L32 [K02911]
rpmG (K3G25_05850): large subunit ribosomal protein L33 [K02913]
rpmG (K3G25_06400): large subunit ribosomal protein L33 [K02913]
rpmG (K3G25_19260): large subunit ribosomal protein L33 [K02913]
rpmH (K3G25_10325): large subunit ribosomal protein L34 [K02914]
rpmI (K3G25_04425): large subunit ribosomal protein L35 [K02916]
rpmJ (K3G25_19050): large subunit ribosomal protein L36 [K02919]
rplE (K3G25_19115): large subunit ribosomal protein L5 [K02931]
rplL (K3G25_19230): large subunit ribosomal protein L7/L12 [K02935]
rplI (K3G25_10655): large subunit ribosomal protein L9 [K02939]
rpsA (K3G25_06955): small subunit ribosomal protein S1 [K02945]
rpsK (K3G25_19040): small subunit ribosomal protein S11 [K02948]
rpsL (K3G25_19205): small subunit ribosomal protein S12 [K02950]
rpsM (K3G25_19045): small subunit ribosomal protein S13 [K02952]
rpsN (K3G25_00130): small subunit ribosomal protein S14 [K02954]
rpsN (K3G25_19110): small subunit ribosomal protein S14 [K02954]
rpsO (K3G25_09480): small subunit ribosomal protein S15 [K02956]
rpsP (K3G25_09830): small subunit ribosomal protein S16 [K02959]
rpsQ (K3G25_19130): small subunit ribosomal protein S17 [K02961]
rpsR (K3G25_10415): small subunit ribosomal protein S18 [K02963]
rpsS (K3G25_19155): small subunit ribosomal protein S19 [K02965]
rpsB (K3G25_09575): small subunit ribosomal protein S2 [K02967]
rpsU (K3G25_05610): small subunit ribosomal protein S21 [K02970]
rpsC (K3G25_19145): small subunit ribosomal protein S3 [K02982]
rpsD (K3G25_04070): small subunit ribosomal protein S4 [K02986]
rpsE (K3G25_19090): small subunit ribosomal protein S5 [K02988]
rpsF (K3G25_10405): small subunit ribosomal protein S6 [K02990]
rpsG (K3G25_19200): small subunit ribosomal protein S7 [K02992]
rpsH (K3G25_19105): small subunit ribosomal protein S8 [K02994]
rpsI (K3G25_19000): small subunit ribosomal protein S9 [K02996]
